Starch and sucrose metabolism in Escherichia coli KTE51
Subsystem of AGORA2 Escherichia coli KTE51, a genome-scale metabolic model of Escherichia coli KTE51, version 2.01. It holds 25 reactions and 30 genes.

1. 1,4-beta-D-Glucan glucohydrolase, EC 3.2.1.21
   cellobiose + H2O → 2 D-glucose  (cytosol)
   Genes: WP_000871512.1
   MetaNetX MNXR6106

2. beta-glucosidase (methyl-alpha-D-glucoside), EC 3.2.1.21
   H2O + alpha-Methyl-D-glucoside ⇌ D-glucose + methanol  (cytosol)
   Genes: WP_000871512.1
   MetaNetX MNXR94312

3. beta-glucosidase, EC 3.2.1.21
   H2O + beta-Methylglucoside ⇌ D-glucose + methanol  (cytosol)
   Genes: WP_000871512.1
   MetaNetX MNXR94313

4. Sucrose:sucrose 1F-beta-D-fructosyltransferase
   2 Sucrose ⇌ 1F-beta-D-Fructosylsucrose + D-glucose  (cytosol)
   Genes: A1SA_RS09140 or WP_001307697.1

5. beta-glucoside kinase, cellobiose kinase
   ATP + cellobiose → 6-Phospho-beta-D-glucosyl-(1,4)-D-glucose + ADP + H+  (cytosol)
   Genes: WP_001116592.1 or A1SA_RS08010
   MetaNetX MNXR26477

6. glycogen synthase (ADPGlc), EC 2.4.1.21
   ADP alpha-D-glucoside(2-) → ADP + Glycogen + H+  (cytosol)
   Genes: A1SA_RS19290
   MetaNetX MNXR80378

7. glycogen phosphorylase
   Glycogen + phosphate → D-Glucose 1-phosphate  (cytosol)
   Genes: (A1SA_RS19340 or WP_001554549.1) or (A1SA_RS19295 or WP_001554550.1)
   MetaNetX MNXR93939

8. 3 phospho D glyceroyl phosphate alpha D glucose 1 phosphate 6 phosphotransferase
   3-Phospho-D-glyceroyl phosphate + D-Glucose 1-phosphate → 3-Phospho-D-glycerate + Alpha-D-Glucose 1,6-bisphosphate  (cytosol)
   Genes: A1SA_RS16860

9. D Glucose 1 phosphate D glucose 1 phosphate 6 phosphotransferase irreversible
   2 D-Glucose 1-phosphate + H+ → Alpha-D-Glucose 1,6-bisphosphate + D-glucose  (cytosol)
   Genes: WP_000037562.1

10. Maltodextrin phosphorylase (maltopentaose), EC 2.4.1.1
   maltopentaose + phosphate ⇌ D-Glucose 1-phosphate + Maltotetraose  (cytosol)
   Genes: WP_001554549.1 or A1SA_RS19340
   MetaNetX MNXR83380

11. Maltodextrin phosphorylase (maltohexaose), EC 2.4.1.1
   Maltohexaose + phosphate ⇌ D-Glucose 1-phosphate + maltopentaose  (cytosol)
   Genes: A1SA_RS19340 or WP_001554549.1
   MetaNetX MNXR39735

12. Maltodextrin phosphorylase (maltoheptaose), EC 2.4.1.1
   maltoheptaose + phosphate ⇌ D-Glucose 1-phosphate + Maltohexaose  (cytosol)
   Genes: A1SA_RS19340 or WP_001554549.1
   MetaNetX MNXR39736

13. Amylomaltase (maltohexaose), EC 2.4.1.25
   Maltose + Maltohexaose → D-glucose + maltoheptaose  (cytosol)
   Genes: A1SA_RS19345
   MetaNetX MNXR94166

14. Amylomaltase (maltopentaose), EC 2.4.1.25
   Maltose + maltopentaose → D-glucose + Maltohexaose  (cytosol)
   Genes: A1SA_RS19345
   MetaNetX MNXR94165

15. Amylomaltase (maltotetraose), EC 2.4.1.25
   Maltose + Maltotetraose → D-glucose + maltopentaose  (cytosol)
   Genes: A1SA_RS19345
   MetaNetX MNXR94164

16. maltose-6-phosphate hydrolase, EC 3.2.1.122
   H2O + Maltose 6-phosphate → D-Glucose 6-phosphate + D-glucose  (cytosol)
   MetaNetX MNXR93691

17. alpha,alpha-trehalose-phosphate synthase (UDP-forming), EC 2.4.1.15
   D-Glucose 6-phosphate + UDPglucose → H+ + alpha,alpha-Trehalose 6-phosphate + UDP  (cytosol)
   Genes: A1SA_RS03825
   MetaNetX MNXR69996

18. trehalose-6-phosphate hydrolase, EC 3.2.1.93
   H2O + alpha,alpha-Trehalose 6-phosphate → D-Glucose 6-phosphate + D-glucose  (cytosol)
   Genes: A1SA_RS15015
   MetaNetX MNXR93690

19. trehalose-phosphatase, EC 3.1.3.12
   H2O + alpha,alpha-Trehalose 6-phosphate → phosphate + Trehalose  (cytosol)
   Genes: A1SA_RS03820
   MetaNetX MNXR5121

20. maltose trehalose isomerase, EC 5.4.99.16
   Trehalose ⇌ Maltose  (cytosol)
   Genes: A1SA_RS26600 or A1SA_RS22215
   MetaNetX MNXR3648

21. Amylomaltase (maltotriose), EC 2.4.1.25
   Maltose + maltotriose → D-glucose + Maltotetraose  (cytosol)
   Genes: A1SA_RS19345
   MetaNetX MNXR94163

22. Alpha-Glucosidase, EC 3.2.1.20
   H2O + Maltose → 2 D-glucose  (cytosol)
   Genes: WP_000695487.1 or A1SA_RS12145 or A1SA_RS10720
   KEGG R00028; MetaNetX MNXR101350

23. maltose O-acetyltransferase, EC 2.3.1.79
   Acetyl-CoA + Maltose ⇌ Acetyl-maltose + CoA  (cytosol)
   Genes: A1SA_RS11865 or WP_000102564.1
   MetaNetX MNXR3392

24. Alpha, Alpha-Trehalase, EC 3.2.1.28
   H2O + Trehalose → 2 D-glucose  (cytosol)
   Genes: (WP_000934216.1 or A1SA_RS07685 or WP_000841714.1) or A1SA_RS18815 or (A1SA_RS05180 or WP_000945878.1)
   KEGG R06103; MetaNetX MNXR95163

25. UDPglucose Pyrophosphohydrolase, EC 3.6.1.45, 3.6.1.8, 3.6.1.9
   H2O + UDPglucose → D-Glucose 1-phosphate + 2 H+ + UMP  (cytosol)
   Genes: A1SA_RS11760
   KEGG R00287; MetaNetX MNXR105070

Genes: A1SA_RS19345, WP_000871512.1, WP_001116592.1, A1SA_RS08010, A1SA_RS16860, WP_000037562.1, A1SA_RS19340, WP_001554549.1, A1SA_RS19295, WP_001554550.1, A1SA_RS19290, WP_000695487.1, A1SA_RS12145, A1SA_RS10720, A1SA_RS11865, WP_000102564.1, A1SA_RS26600, A1SA_RS22215, A1SA_RS09140, WP_001307697.1, A1SA_RS15015, A1SA_RS03820, A1SA_RS03825, WP_000934216.1, A1SA_RS07685, WP_000841714.1, A1SA_RS18815, A1SA_RS05180, WP_000945878.1, A1SA_RS11760